KBase model GCF_000019525.1: Nicotinate and nicotinamide metabolism
Organism: Shewanella woodyi ATCC 51908
11 reactions and 14 genes.
The model file names no subsystems; reactions are grouped by the subsystem or pathway that their identifiers have in BiGG, VMH, KEGG or MetaCyc, so a group may be only a fragment of its pathway.

1. Nicotinamide ribonucleotide phosphohydrolase (rxn01670_c0), EC 3.1.3.5
   H2O + Nicotinamide ribonucleotide => Phosphate + N-Ribosylnicotinamide  (cytosol)
   Genes: SWOO_RS10005 and SWOO_RS10000 and SWOO_RS07830

2. N-Ribosylnicotinamide:orthophosphate ribosyltransferase (rxn01646_c0), EC 2.4.2.1
   Phosphate + N-Ribosylnicotinamide <=> H+ + Nicotinamide + Ribose 1-phosphate  (cytosol)
   Genes: SWOO_RS19950 and SWOO_RS17645 and SWOO_RS18255

3. Nicotinate D-ribonucleoside:orthophosphate ribosyltransferase (rxn01647_c0), EC 2.4.2.1
   Phosphate + Nicotinate D-ribonucleoside <=> H+ + Niacin + Ribose 1-phosphate  (cytosol)
   Genes: SWOO_RS19950 and SWOO_RS17645 and SWOO_RS18255

4. NADPH:NAD+ oxidoreductase (B-specific) (rxn00083_c0), EC 1.6.1.1, 1.6.1.2, 1.6.1.3
   NAD + NADPH <=> NADH + NADP  (cytosol)
   Genes: SWOO_RS14650 or SWOO_RS14645

5. ATP:NAD+ 2'-phosphotransferase (rxn00077_c0), EC 2.7.1.23
   ATP + NAD <=> NADP + ADP + H+  (cytosol)
   Genes: SWOO_RS17945

6. L-aspartate:oxygen oxidoreductase (rxn00338_c0), EC 1.4.3.16
   O2 + L-Aspartate => H2O2 + H+ + Iminoaspartate  (cytosol)
   Genes: SWOO_RS06285

7. glycerone phosphate:iminosuccinate alkyltransferase (cyclizing) (rxn02988_c0), EC 2.5.1.72
   Glycerone-phosphate + Iminoaspartate => 2 H2O + Phosphate + Quinolinate  (cytosol)
   Genes: SWOO_RS11685

8. Nicotinate-nucleotide:pyrophosphate phosphoribosyltransferase (carboxylating) (rxn02402_c0), EC 2.4.2.19
   H+ + PRPP + Quinolinate => CO2 + PPi + Nicotinate ribonucleotide  (cytosol)
   Genes: SWOO_RS01625

9. Nicotinate D-ribonucleotide phosphohydrolase (rxn02400_c0), EC 3.1.3.5
   H2O + Nicotinate ribonucleotide <=> Phosphate + Nicotinate D-ribonucleoside  (cytosol)
   Genes: SWOO_RS10005 and SWOO_RS10000 and SWOO_RS07830

10. ATP:nicotinamide-nucleotide adenylyltransferase (rxn02155_c0), EC 2.7.7.1, 2.7.7.18
   ATP + Nicotinate ribonucleotide <=> PPi + Deamido-NAD  (cytosol)
   Genes: SWOO_RS19075

11. deamido-NAD+:ammonia ligase (AMP-forming) (rxn00138_c0), EC 6.3.1.5, 6.3.5.1
   ATP + NH3 + Deamido-NAD => NAD + PPi + AMP + 2 H+  (cytosol)
   Genes: SWOO_RS14420